SRR9221959.asm1 (Gibbons-Lab/2021_microbiome_course_data): Glycolysis / Gluconeogenesis
Organism: an organism or community that the file does not name
30 reactions and 43 genes.
The model file names no subsystems; reactions are grouped by the subsystem or pathway that their identifiers have in BiGG, VMH, KEGG or MetaCyc, so a group may be only a fragment of its pathway.

1. 6-phospho-beta-glucosidase (6PHBG), EC 3.2.1.86
   H2O + Salicin 6-phosphate <-> 2-(Hydroxymethyl)phenol + D-Glucose 6-phosphate  (cytosol)
   Genes: k79_70_7

2. Glucose-6-phosphate phosphatase (G6PP), EC 3.1.3.58, 3.1.3.9
   D-Glucose 6-phosphate + H2O -> D-Glucose + Phosphate  (cytosol)
   Genes: k79_41_48 or k79_85_22 or k79_89_1

3. Aldose 1-epimerase (glucose) (GALM1)
   D-Glucose (glc__bD_c) <-> D-Glucose (glc__D_c)  (cytosol)
   Genes: k79_20_49

4. GalMr_2
   Alpha D-glucose <-> D-Glucose  (cytosol)
   Genes: k79_31_7

5. Hexokinase (D-glucose:ATP) (HEX1), EC 2.7.1.1, 2.7.1.2
   ATP + D-Glucose -> ADP + D-Glucose 6-phosphate + H+  (cytosol)
   Genes: k79_140_73 or k79_145_54 or k79_41_13 or k79_89_1

6. Glucose-6-phosphate isomerase (PGI), EC 5.3.1.9
   D-Glucose 6-phosphate <-> D-Fructose 6-phosphate  (cytosol)
   Genes: k79_4_21

7. Glucose 6 phosphate isomerase (G6PI3), EC 5.3.1.9
   Beta D glucose 6 phosphate <-> D-Fructose 6-phosphate  (cytosol)
   Genes: k79_4_21

8. Phosphofructokinase (PFK), EC 2.7.1.11
   ATP + D-Fructose 6-phosphate -> ADP + D-Fructose 1,6-bisphosphate + H+  (cytosol)
   Genes: k79_113_47 or k79_140_11

9. Fructose-bisphosphate aldolase (FBA), EC 4.1.2.13
   D-Fructose 1,6-bisphosphate <-> Dihydroxyacetone phosphate + Glyceraldehyde 3-phosphate  (cytosol)
   Genes: k79_35_13 or k79_88_62

10. Triose-phosphate isomerase (TPI), EC 5.3.1.1
   Dihydroxyacetone phosphate <-> Glyceraldehyde 3-phosphate  (cytosol)
   Genes: k79_103_17 or k79_103_18 or k79_86_74

11. Glyceraldehyde-3-phosphate dehydrogenase (GAPD), EC 1.2.1.12, 1.2.1.59
   Glyceraldehyde 3-phosphate + Nicotinamide adenine dinucleotide + Phosphate <-> 3-Phospho-D-glyceroyl phosphate + H+ + Nicotinamide adenine dinucleotide - reduced  (cytosol)
   Genes: k79_103_20

12. Glyceraldehyde-3-phosphate dehydrogenase (NAD(P)+) (phosphorylating) (GAPDi_nadp), EC 1.2.1.13, 1.2.1.59
   3-Phospho-D-glyceroyl phosphate + H+ + Nicotinamide adenine dinucleotide phosphate - reduced -> Glyceraldehyde 3-phosphate + Nicotinamide adenine dinucleotide phosphate + Phosphate  (cytosol)
   Genes: k79_103_20

13. Phosphoglycerate kinase (PGK), EC 2.7.2.3
   3-Phospho-D-glycerate + ATP <-> 3-Phospho-D-glyceroyl phosphate + ADP  (cytosol)
   Genes: k79_103_18

14. Fructose-bisphosphatase (FBP), EC 3.1.3.11
   D-Fructose 1,6-bisphosphate + H2O -> D-Fructose 6-phosphate + Phosphate  (cytosol)
   Genes: k79_28_34 or k79_50_50 or k79_99_2

15. Glucose-6-phosphateisomerase,glycosome (PGI1c)
   Alpha-D-glucose 6 phosphate <-> D-Fructose 6-phosphate  (cytosol)
   Genes: k79_4_21

16. Alcohol dehydrogenase (ethanol, NADP) (ALCD2y), EC 1.1.1.1, 1.1.1.184, 1.1.1.2, 1.1.1.21, 1.1.1.71
   Ethanol + Nicotinamide adenine dinucleotide phosphate <-> Acetaldehyde + H+ + Nicotinamide adenine dinucleotide phosphate - reduced  (cytosol)
   Genes: k79_70_10

17. Enolase (ENO), EC 4.2.1.11
   D-Glycerate 2-phosphate <-> H2O + Phosphoenolpyruvate  (cytosol)
   Genes: k79_88_25

18. Pyruvate kinase (PYK), EC 2.7.1.40
   ADP + H+ + Phosphoenolpyruvate -> ATP + Pyruvate  (cytosol)
   Genes: k79_138_120 or k79_140_12

19. L-lactate dehydrogenase (LDH_L), EC 1.1.1.27
   L-Lactate + Nicotinamide adenine dinucleotide <-> H+ + Nicotinamide adenine dinucleotide - reduced + Pyruvate  (cytosol)
   Genes: k79_145_55 or k79_6_1 or k79_6_40

20. Pyruvate dehydrogenase (PDH), EC 1.2.1.51, 1.2.4.1, 1.8.1.4, 2.3.1.12
   Coenzyme A + Nicotinamide adenine dinucleotide + Pyruvate -> Acetyl-CoA + CO2 + Nicotinamide adenine dinucleotide - reduced  (cytosol)
   Genes: k79_138_65 or k79_20_40

21. Pyruvate-ferredoxin oxidoreductase (POR_syn), EC 1.2.7.1, 1.2.7.11
   Coenzyme A + 2 Oxidized ferredoxin + Pyruvate -> Acetyl-CoA + CO2 + 2 Reduced ferredoxin + H+  (cytosol)
   Genes: k79_27_12

22. Phosphoenolpyruvate synthase (PPS), EC 2.7.9.2
   ATP + H2O + Pyruvate -> AMP + 2 H+ + Phosphoenolpyruvate + Phosphate  (cytosol)
   Genes: k79_140_22

23. Glucose-1-phosphatase (G1PP), EC 3.1.3.10
   D-Glucose 1-phosphate + H2O -> D-Glucose + Phosphate  (cytosol)
   Genes: k79_50_50

24. Glucose-1-phosphatase (G1PPpp), EC 3.1.3.10
   D-Glucose 1-phosphate + H2O -> D-Glucose + Phosphate  (periplasm)
   Genes: k79_38_92

25. Glucose-1-phosphate adenylyltransferase (GLGC), EC 2.7.7.27
   ATP + D-Glucose 1-phosphate + H+ -> ADPglucose + Diphosphate  (cytosol)
   Genes: k79_20_15 or k79_20_16 or k79_27_13 or k79_86_10

26. Glucokinase/hexokinase (glc-A) (GLUKA_1)
   ATP + Alpha D-glucose -> ADP + Alpha-D-glucose 6 phosphate + H+  (cytosol)
   Genes: k79_140_73 or k79_89_1

27. Phosphoglucomutase (PGCM), EC 5.4.2.2, 5.4.2.5
   D-Glucose 1-phosphate <-> Alpha-D-glucose 6 phosphate  (cytosol)
   Genes: k79_31_8

28. Phosphoglycerate mutase (PGM), EC 5.4.2.1, 5.4.2.11, 5.4.2.12
   D-Glycerate 2-phosphate <-> 3-Phospho-D-glycerate  (cytosol)
   Genes: k79_1_3 or k79_88_24

29. 1,4-alpha-glucan branching enzyme (glycogen -> bglycogen) (GLBRAN2), EC 2.4.1.18
   Glycogen C6H10O5 -> Branching glycogen  (cytosol)
   Genes: k79_101_5 or k79_20_17

30. Glycogen debranching enzyme (bglycogen -> glycogen) (GLDBRAN2), EC 2.4.1.18
   Branching glycogen -> Glycogen C6H10O5  (cytosol)
   Genes: k79_101_5 or k79_1_66